Cardiolipin Biosynthesis CL(i-13:0/i-17:0/a-13:0/i-19:0)[rac] (SMP0457129)

Organism: Homo sapiens
Category: Metabolite Pathway / Metabolic

Reactions among these elements
1. Dihydroxyacetone phosphate + NADH => Glycerol 3-phosphate + NAD; catalysed by Glycerol-3-phosphate dehydrogenase [NAD(+)], cytoplasmic (GPD1)
2. Isotridecanoyl-CoA + Glycerol 3-phosphate => Coenzyme A + LysoPA(i-13:0/0:0); catalysed by Glycerol-3-phosphate acyltransferase (GPAM)
3. LysoPA(i-13:0/0:0) + Isoheptadecanoyl-CoA => PA(i-13:0/i-17:0) + Coenzyme A; catalysed by 1-Acyl-sn-glycerol-3-phosphate acyltransferase epsilon (AGPAT5)
4. Cytidine triphosphate + PA(i-13:0/i-17:0) => Pyrophosphate + CDP-DG(i-13:0/i-17:0); catalysed by Phosphatidate cytidylyltransferase 2 (CDS2)
5. CDP-DG(i-13:0/i-17:0) + Glycerol 3-phosphate => PGP(i-13:0/i-17:0) + Cytidine monophosphate; catalysed by CDP-diacylglycerol--glycerol-3-phosphate 3-phosphatidyltransferase, mitochondrial (PGS1)

Proteins
Glycerol-3-phosphate dehydrogenase [NAD(+)], cytoplasmic (GPD1, P21695); 1-Acyl-sn-glycerol-3-phosphate acyltransferase epsilon (AGPAT5, Q9NUQ2); Phosphatidate cytidylyltransferase 2 (CDS2, O95674); CDP-diacylglycerol--glycerol-3-phosphate 3-phosphatidyltransferase, mitochondrial (PGS1, Q32NB8); Phosphatidylglycerophosphatase and protein-tyrosine phosphatase 1 (PTPMT1, Q8WUK0); Cardiolipin synthase (CRLS1, Q9UJA2); Glycerol-3-phosphate acyltransferase

Genes in the diagram
GPAM

Metabolites
CDP-DG(a-13:0/i-19:0); CDP-DG(i-13:0/i-17:0); Coenzyme A; Cytidine monophosphate; Cytidine triphosphate; Dihydroxyacetone phosphate; Glycerol 3-phosphate; Hydrogen Ion; Isoheptadecanoyl-CoA; Isotridecanoyl-CoA; LysoPA(i-13:0/0:0); NAD; NADH; PA(i-13:0/i-17:0); PG(16:0/16:0); PGP(i-13:0/i-17:0); Phosphate; Pyrophosphate; Water

Description
Cardiolipin (CL) is an important component of the inner mitochondrial membrane where it constitutes about 20% of the total lipid composition. It is essential for the optimal function of numerous enzymes that are involved in mitochondrial energy metabolism (Wikipedia). Cardiolipin biosynthesis occurs mainly in the mitochondria, but there also exists an alternative synthesis route for CDP-diacylglycerol that takes place in the endoplasmic reticulum. This second route may supplement this pathway. All membrane-localized enzymes are coloured dark green in the image. First, dihydroxyacetone phosphate (or glycerone phosphate) from glycolysis is used by the cytosolic enzyme glycerol-3-phosphate dehydrogenase [NAD(+)] to synthesize sn-glycerol 3-phosphate. Second, the mitochondrial outer membrane enzyme glycerol-3-phosphate acyltransferase esterifies an acyl-group to the sn-1 position of sn-glycerol 3-phosphate to form 1-acyl-sn-glycerol 3-phosphate (lysophosphatidic acid or LPA). Third, the enzyme 1-acyl-sn-glycerol-3-phosphate acyltransferase converts LPA into phosphatidic acid (PA or 1,2-diacyl-sn-glycerol 3-phosphate) by esterifying an acyl-group to the sn-2 position of the glycerol backbone. PA is then transferred to the inner mitochondrial membrane to continue cardiolipin synthesis. Fourth, magnesium-dependent phosphatidate cytidylyltransferase catalyzes the conversion of PA into CDP-diacylglycerol. Fifth, CDP-diacylglycerol--glycerol-3-phosphate 3-phosphatidyltransferase synthesizes phosphatidylglycerophosphate (PGP). Sixth, phosphatidylglycerophosphatase and protein-tyrosine phosphatase dephosphorylates PGP to form phosphatidylglycerol (PG). Last, cardiolipin synthase catalyzes the synthesis of cardiolipin by transferring a phosphatidyl group from a second CDP-diacylglycerol to PG. It requires a divalent metal cation cofactor.

References
PMID 16678169, PMID 21173190, PMID 22409430, PMID 16460752, PMID 24549054, PMID 7772607, PMID 14702039, PMID 17974005